Pyrimidine metabolism in Lactiplantibacillus plantarum
Subsystem of Lactobacillus plantarum strain FBR4 (Tjmoutinho/Lactobacillus), a genome-scale metabolic model of Lactiplantibacillus plantarum. It holds 43 reactions and 45 genes.
The model file names no subsystems; reactions are grouped by the subsystem or pathway that their identifiers have in BiGG, VMH, KEGG or MetaCyc, so a group may be only a fragment of its pathway.

- ATP + CMP + H+ <=> ADP + CDP in the cytosol. ATP:CMP phosphotransferase (EC 2.7.4.14, 2.7.4.25), encoded by 1590_._197_._peg_._208.
- CDP + trdrd => H2O + dCDP + trdox in the cytosol. 2'-Deoxycytidine diphosphate:oxidized-thioredoxin 2'-oxidoreductase (EC 1.17.4.1), encoded by (1590_._197_._peg_._1028 or 1590_._197_._peg_._2715 or 1590_._197_._peg_._2716) and (1590_._197_._peg_._1029 or 1590_._197_._peg_._2717) and (1590_._197_._peg_._2718 or 1590_._197_._peg_._688).
- ATP + dCDP <=> ADP + dCTP in the cytosol. ATP:dCDP phosphotransferase (EC 2.7.4.6), encoded by 1590_._197_._peg_._968.
- ATP + H+ + dCMP <=> ADP + dCDP in the cytosol. ATP:dCMP phosphotransferase (EC 2.7.4.14, 2.7.4.25), encoded by 1590_._197_._peg_._208.
- NADPH + H+ + trdox <=> NADP + trdrd in the cytosol. NADPH:oxidized-thioredoxin oxidoreductase (EC 1.6.4.5, 1.8.1.9), encoded by 1590_._197_._peg_._2086 or 1590_._197_._peg_._2736 or 1590_._197_._peg_._3187.
- CTP + trdrd => H2O + dCTP + trdox in the cytosol. 2'-Deoxyuridine 5'-triphosphate:oxydized-thioredoxin 2'-oxidoreductase (EC 1.17.4.2), encoded by 1590_._197_._peg_._3260.
- UTP + trdrd => H2O + dUTP + trdox in the cytosol. 2'-Deoxyuridine 5'-triphosphate:oxydized-thioredoxin 2'-oxidoreductase (EC 1.17.4.2), encoded by 1590_._197_._peg_._3260.
- ATP + dUDP <=> ADP + dUTP in the cytosol. ATP:dUDP phosphotransferase (EC 2.7.4.6), encoded by 1590_._197_._peg_._968.
- H2O + dUTP => PPi + 2 H+ + dUMP in the cytosol. dUTP nucleotidohydrolase (EC 3.6.1.19, 3.6.1.23), encoded by 1590_._197_._peg_._3049 or 1590_._197_._peg_._1475.
- ATP + Deoxyuridine <=> ADP + H+ + dUMP in the cytosol. ATP:deoxyuridine 5'-phosphotransferase (EC 2.7.1.21), encoded by 1590_._197_._peg_._2052.
- ATP + H+ + dUMP <=> ADP + dUDP in the cytosol. ATP:dUMP phosphotransferase (EC 2.7.4.4, 2.7.4.9), encoded by 1590_._197_._peg_._2009.
- 5-10-Methylenetetrahydrofolate + dUMP => dTMP + Dihydrofolate in the cytosol. 5,10-Methylenetetrahydrofolate:dUMP C-methyltransferase (EC 2.1.1.45), encoded by 1590_._197_._peg_._197.
- ATP + Thymidine <=> ADP + H+ + dTMP in the cytosol. ATP:thymidine 5'-phosphotransferase (EC 2.7.1.21), encoded by 1590_._197_._peg_._2052.
- ATP + H+ + dTMP <=> ADP + dTDP in the cytosol. ATP:dTMP phosphotransferase (EC 2.7.4.12, 2.7.4.13, 2.7.4.9), encoded by 1590_._197_._peg_._1038.
- ATP + dTDP <=> ADP + TTP in the cytosol. ATP:dTDP phosphotransferase (EC 2.7.4.6), encoded by 1590_._197_._peg_._968.
- UDP + trdrd => H2O + dUDP + trdox in the cytosol. 2'-Deoxyuridine 5'-diphosphate:oxidized-thioredoxin 2'-oxidoreductase (EC 1.17.4.1), encoded by (1590_._197_._peg_._1028 or 1590_._197_._peg_._2715 or 1590_._197_._peg_._2716) and (1590_._197_._peg_._1029 or 1590_._197_._peg_._2717) and (1590_._197_._peg_._2718 or 1590_._197_._peg_._688).
- ATP + CDP <=> ADP + CTP in the cytosol. ATP:CDP phosphotransferase (EC 2.7.4.6), encoded by 1590_._197_._peg_._968.
- ATP + NH3 + UTP <=> ADP + Phosphate + CTP + 2 H+ in the cytosol. UTP:ammonia ligase(ADP-forming) (EC 6.3.4.2), encoded by 1590_._197_._peg_._2414 or 1590_._197_._peg_._3199.
- H2O + H+ + dCMP => NH3 + dUMP in the cytosol. dCMP aminohydrolase (EC 3.5.4.12), encoded by 1590_._197_._peg_._813.
- PRPP + Orotate => PPi + H+ + Orotidylic acid in the cytosol. Orotidine-5'-phosphate:diphosphate phospho-alpha-D-ribosyl-transferase (EC 2.4.2.10), encoded by 1590_._197_._peg_._707 or 1590_._197_._peg_._728.
- H+ + Orotidylic acid => CO2 + UMP in the cytosol. orotidine-5'-phosphate carboxy-lyase (UMP-forming) (EC 4.1.1.23), encoded by 1590_._197_._peg_._708.
- GTP + Uridine <=> GDP + H+ + UMP in the cytosol. GTP:uridine 5'-phosphotransferase (EC 2.7.1.48), encoded by 1590_._197_._peg_._1963.
- ATP + H+ + UMP <=> ADP + UDP in the cytosol. ATP:UMP phosphotransferase (EC 2.7.4.14, 2.7.4.22, 2.7.4.4), encoded by 1590_._197_._peg_._479 or 1590_._197_._peg_._2009.
- ATP + Uridine <=> ADP + H+ + UMP in the cytosol. ATP:uridine 5'-phosphotransferase (EC 2.7.1.48), encoded by 1590_._197_._peg_._1963.
- ITP + Uridine <=> H+ + IDP + UMP in the cytosol. ITP:uridine 5'-phosphotransferase (EC 2.7.1.48), encoded by 1590_._197_._peg_._1963.
- ITP + Cytidine <=> CMP + H+ + IDP in the cytosol. ITP:cytidine 5'-phosphotransferase (EC 2.7.1.48), encoded by 1590_._197_._peg_._208.
- H2O + S-Dihydroorotate <=> H+ + N-Carbamoyl-L-aspartate in the cytosol. (S)-Dihydroorotate amidohydrolase (EC 3.5.2.3), encoded by 1590_._197_._peg_._712.
- GTP + Cytidine <=> GDP + CMP + H+ in the cytosol. GTP:cytidine 5'-phosphotransferase (EC 2.7.1.-, 2.7.1.48), encoded by 1590_._197_._peg_._1963.
- H2O + 2',3'-Cyclic CMP => H+ + 3'-CMP in the cytosol. 2',3'-Cyclic CMP 3'-nucleotidohydrolase (EC 3.1.4.16), encoded by 1590_._197_._peg_._1469.
- NAD + Hydrouracil <=> NADH + H+ + Uracil in the cytosol. 5,6-Dihydrouracil:NAD+ oxidoreductase (EC 1.3.1.1), encoded by 1590_._197_._peg_._336.
- Uracil + ribose-5-phosphate => H2O + Pseudouridine 5'-phosphate in the cytosol. uracil hydro-lyase (adding D-ribose 5-phosphate;pseudouridine-5'-phosphate-forming) (EC 3.2.-.-, 4.2.1.70), encoded by 1590_._197_._peg_._124 and 1590_._197_._peg_._1787 and 1590_._197_._peg_._213.
- Uracil + PRPP => PPi + H+ + UMP in the cytosol. UMP:diphosphate phospho-alpha-D-ribosyltransferase (EC 2.4.2.9), encoded by (1590_._197_._peg_._125 or 1590_._197_._peg_._714) and 1590_._197_._peg_._2057.
- Phosphate + Uridine <=> Uracil + Ribose 1-phosphate in the cytosol. Uridine:phosphate alpha-D-ribosyltransferase (EC 2.4.2.2, 2.4.2.3), encoded by 1590_._197_._peg_._2860.
- H2O + 2',3'-Cyclic UMP => H+ + 3'-UMP in the cytosol. 2',3'-Cyclic UMP 3'-nucleotidohydrolase (EC 3.1.4.16), encoded by 1590_._197_._peg_._1469.
- H2O + 2 ATP + L-Glutamine + H2CO3 => 2 ADP + Phosphate + L-Glutamate + 2 H+ + Carbamoylphosphate in the cytosol. hydrogen-carbonate:L-glutamine amido-ligase (ADP-forming, carbamate-phosphorylating) (EC 6.3.5.5), encoded by (1590_._197_._peg_._126 or 1590_._197_._peg_._1457 or 1590_._197_._peg_._711) and (1590_._197_._peg_._127 or 1590_._197_._peg_._1458 or 1590_._197_._peg_._710).
- L-Aspartate + Carbamoylphosphate => Phosphate + H+ + N-Carbamoyl-L-aspartate in the cytosol. Carbamoyl-phosphate:L-aspartate carbamoyltransferase (EC 2.1.3.2), encoded by 1590_._197_._peg_._713.
- ATP + Cytidine <=> ADP + CMP + H+ in the cytosol. ATP:cytidine 5'-phosphotransferase (EC 2.7.1.-, 2.7.1.213, 2.7.1.48), encoded by 1590_._197_._peg_._1963.
- H2O + H+ + Deoxycytidine => NH3 + Deoxyuridine in the cytosol. Deoxycytidine aminohydrolase (EC 3.5.4.14, 3.5.4.5), encoded by 1590_._197_._peg_._1997.
- H2O + H+ + Cytidine => NH3 + Uridine in the cytosol. Cytidine aminohydrolase (EC 3.5.4.5), encoded by 1590_._197_._peg_._1997.
- NAD + Dihydrothymine <=> NADH + H+ + Thymine in the cytosol. 5,6-Dihydrothymine:NAD+ oxidoreductase (EC 1.3.1.1), encoded by 1590_._197_._peg_._336.
- ATP + UDP <=> ADP + UTP in the cytosol. ATP:UDP phosphotransferase (EC 2.7.4.6), encoded by 1590_._197_._peg_._968.
- H2O + ATP + L-Glutamine + UTP => ADP + Phosphate + L-Glutamate + CTP + 2 H+ in the cytosol. UTP:L-glutamine amido-ligase (ADP-forming) (EC 6.3.4.2), encoded by 1590_._197_._peg_._2414 or 1590_._197_._peg_._3199.
- UTP + Cytidine <=> UDP + CMP + H+ in the cytosol. UTP:cytidine 5'-phosphotransferase (EC 2.7.1.48), encoded by 1590_._197_._peg_._1963.

Genes: 1590_._197_._peg_._208, 1590_._197_._peg_._968, 1590_._197_._peg_._3260, 1590_._197_._peg_._708, 1590_._197_._peg_._813, 1590_._197_._peg_._707, 1590_._197_._peg_._728, 1590_._197_._peg_._712, 1590_._197_._peg_._1963, 1590_._197_._peg_._1469, 1590_._197_._peg_._2052, 1590_._197_._peg_._336, 1590_._197_._peg_._124, 1590_._197_._peg_._1787, 1590_._197_._peg_._213, 1590_._197_._peg_._125, 1590_._197_._peg_._714, 1590_._197_._peg_._2057, 1590_._197_._peg_._2414, 1590_._197_._peg_._3199, 1590_._197_._peg_._713, 1590_._197_._peg_._126, 1590_._197_._peg_._1457, 1590_._197_._peg_._711, 1590_._197_._peg_._127, 1590_._197_._peg_._1458, 1590_._197_._peg_._710, 1590_._197_._peg_._2860, 1590_._197_._peg_._2009, 1590_._197_._peg_._1997, 1590_._197_._peg_._1028, 1590_._197_._peg_._2715, 1590_._197_._peg_._2716, 1590_._197_._peg_._1029, 1590_._197_._peg_._2717, 1590_._197_._peg_._2718, 1590_._197_._peg_._688, 1590_._197_._peg_._479, 1590_._197_._peg_._3049, 1590_._197_._peg_._1475, 1590_._197_._peg_._1038, 1590_._197_._peg_._2086, 1590_._197_._peg_._2736, 1590_._197_._peg_._3187, 1590_._197_._peg_._197